Heavy Metal Tolerance in an organism or community that the file does not name
Subsystem of SRR9220135.asm1 (Gibbons-Lab/2021_microbiome_course_data), a genome-scale metabolic model of an organism or community that the file does not name. It holds 6 reactions and 3 genes.
The model file names no subsystems; reactions are grouped by the subsystem or pathway that their identifiers have in BiGG, VMH, KEGG or MetaCyc, so a group may be only a fragment of its pathway.

1. Arsenite transporter via proton antiport  periplasm
   Arsenite [cytosol] + H+ [periplasm] → Arsenite [periplasm] + H+ [cytosol]
   Genes: k141_220_178

2. Cadmium  Cd2  transport out via proton antiport  cytosolexternal
   Cadmium [cytosol] + H+ [periplasm] → Cadmium [extracellular space] + H+ [cytosol]
   Genes: k141_167_7

3. Cadmium  Cd2  transport out via proton antiport  periplasmexternal
   Cadmium [periplasm] + H+ [periplasm] → Cadmium [extracellular space] + H+ [cytosol]
   Genes: k141_167_7

4. Copper  Cu2  transport out via proton antiport  periplasm
   Copper [cytosol] + H+ [periplasm] + Potassium [periplasm] → Copper [periplasm] + H+ [cytosol] + Potassium [cytosol]
   Genes: k141_164_130

5. Zinc  Zn2  transport out via proton antiport  cytosolexternal
   H+ [periplasm] + Zinc [cytosol] → H+ [cytosol] + Zinc [extracellular space]
   Genes: k141_167_7

6. Zinc  Zn2  transport out via proton antiport  periplasmexternal
   H+ [periplasm] + Zinc [periplasm] → H+ [cytosol] + Zinc [extracellular space]
   Genes: k141_167_7

Genes: k141_220_178, k141_167_7, k141_164_130